SRR9274951.asm1 (Gibbons-Lab/2021_microbiome_course_data): ATP-driven transport
Organism: an organism or community that the file does not name
12 reactions and 18 genes.
The model file names no subsystems; reactions are grouped by the subsystem or pathway that their identifiers have in BiGG, VMH, KEGG or MetaCyc, so a group may be only a fragment of its pathway.

- L-Arginine [extracellular space] + ATP [cytosol] + H2O [cytosol] => ADP [cytosol] + L-Arginine [cytosol] + H+ [cytosol] + Phosphate [cytosol]. L-arginine transport via ABC system (EC 3.6.3.21), encoded by k141_24_194 or k141_24_90 or k141_24_91 or k141_26_121 or (k141_24_89 and k141_24_91) or (k141_24_88 and k141_24_90 and k141_24_91).
- L-Asparagine [extracellular space] + ATP [cytosol] + H2O [cytosol] => ADP [cytosol] + L-Asparagine [cytosol] + H+ [cytosol] + Phosphate [cytosol]. L-asparagine transport via ABC system, encoded by k141_24_194 or k141_24_90 or k141_24_91 or k141_26_121.
- ATP [cytosol] + Glycine [extracellular space] + H2O [cytosol] => ADP [cytosol] + Glycine [cytosol] + H+ [cytosol] + Phosphate [cytosol]. Glycine transport via ABC system, encoded by k141_24_194 or k141_24_90 or k141_24_91 or k141_26_121.
- ATP [cytosol] + H2O [cytosol] + L-Lysine [extracellular space] => ADP [cytosol] + H+ [cytosol] + L-Lysine [cytosol] + Phosphate [cytosol]. L-lysine transport via ABC system (EC 3.6.3.21), encoded by k141_24_164 or k141_24_194 or k141_24_90 or k141_24_91 or k141_26_121.
- ATP [cytosol] + H2O [cytosol] + Sodium [extracellular space] => ADP [cytosol] + H+ [cytosol] + Sodium [cytosol] + Phosphate [cytosol]. NAabc, encoded by k141_16_64 or k141_17_111 or k141_17_122.
- ATP [cytosol] + H2O [cytosol] + Nitrate [extracellular space] => ADP [cytosol] + H+ [cytosol] + Nitrate [cytosol] + Phosphate [cytosol]. NO3abc, encoded by k141_17_257.
- ATP [cytosol] + H2O [cytosol] + L-Phenylalanine [extracellular space] => ADP [cytosol] + H+ [cytosol] + L-Phenylalanine [cytosol] + Phosphate [cytosol]. PHEabc, encoded by k141_24_194 or k141_24_90 or k141_24_91 or k141_26_121.
- ATP [cytosol] + H2O [cytosol] + Raffinose [extracellular space] => ADP [cytosol] + H+ [cytosol] + Phosphate [cytosol] + Raffinose [cytosol]. Raffinose transport via ABC system (import), encoded by k141_22_40 and k141_22_41.
- ATP [cytosol] + H2O [cytosol] + L-Serine [extracellular space] => ADP [cytosol] + H+ [cytosol] + Phosphate [cytosol] + L-Serine [cytosol]. L-serine transport via ABC system, encoded by k141_24_194 or k141_24_90 or k141_24_91 or k141_26_121.
- ATP [cytosol] + H2O [cytosol] + L-Threonine [extracellular space] => ADP [cytosol] + H+ [cytosol] + Phosphate [cytosol] + L-Threonine [cytosol]. L-threonine transport via ABC system, encoded by k141_24_194 or k141_24_90 or k141_24_91 or k141_26_121 or (k141_24_222 and k141_24_223 and k141_24_224 and k141_24_225 and k141_24_226).
- ATP [cytosol] + H2O [cytosol] + L-Tryptophan [extracellular space] => ADP [cytosol] + H+ [cytosol] + Phosphate [cytosol] + L-Tryptophan [cytosol]. TRPabc, encoded by k141_24_194 or k141_24_90 or k141_24_91 or k141_26_121.
- ATP [cytosol] + H2O [cytosol] + L-Tyrosine [extracellular space] => ADP [cytosol] + H+ [cytosol] + Phosphate [cytosol] + L-Tyrosine [cytosol]. TYRabc, encoded by k141_24_194 or k141_24_90 or k141_24_91 or k141_26_121.